Organism: Homo sapiens
Category: Metabolic

Summary
A triglyceride (TG, triacylglycerol, TAG, or triacylglyceride) is an ester derived from glycerol and three fatty acids. Triglycerides are the main constituents of body fat in humans and other animals, as well as vegetable fat. They are also present in the blood to enable the bidirectional transference of adipose fat and blood glucose from the liver, and are a major component of human skin oils. (Wikipedia) De novo biosynthesis of triglycerides is also known as the phosphatidic acid pathway, and it is mainly associated with the liver and adipose tissue. All membrane-localized enzymes are coloured dark green in the image. First, dihydroxyacetone phosphate (or glycerone phosphate) from glycolysis is used by the cytosolic enzyme glycerol-3-phosphate dehydrogenase [NAD(+)] to synthesize sn-glycerol 3-phosphate. Second, the mitochondrial outer membrane enzyme glycerol-3-phosphate acyltransferase esterifies an acyl-group to the sn-1 position of sn-glycerol 3-phosphate to form 1-acyl-sn-glycerol 3-phosphate (lysophosphatidic acid or LPA). The next three steps are localized to the endoplasmic reticulum membrane. The enzyme 1-acyl-sn-glycerol-3-phosphate acyltransferase converts LPA into phosphatidic acid (1,2-diacyl-sn-glycerol 3-phosphate) by esterifying an acyl-group to the sn-2 position of the glycerol backbone. Next, magnesium-dependent phosphatidate phosphatase catalyzes the conversion of phosphatidic acid into diacylglycerol. Last, the enzyme diacylglycerol O-acyltransferase synthesizes triacylglycerol from diacylglycerol and a fatty acyl-CoA.

Proteins
Glycerol-3-phosphate acyltransferase 1, mitochondrial (GPAM, Q9HCL2); Glycerol-3-phosphate dehydrogenase [NAD(+)], cytoplasmic (GPD1, P21695); 1-acyl-sn-glycerol-3-phosphate acyltransferase alpha (AGPAT1, Q99943); Diacylglycerol O-acyltransferase 1 (DGAT1, O75907); Phosphatidate phosphatase LPIN1 (LPIN1, Q14693)

Metabolites
Coenzyme A; DG(18:4(6Z,9Z,12Z,15Z)/20:1(11Z)/0:0); Dihydroxyacetone phosphate; Eicosatetraenoyl-CoA; Glycerol 3-phosphate; Gondoyl-CoA; Hydrogen Ion; LPA(18:4(6Z,9Z,12Z,15Z)/0:0); NAD; NADH; PA(18:4(6Z,9Z,12Z,15Z)/20:1(11Z)); Phosphate; Stearidonoyl-CoA; TG(18:4(6Z,9Z,12Z,15Z)/20:1(11Z)/20:4(8Z,11Z,14Z,17Z)); Water

Reactions
1. NADH + Dihydroxyacetone phosphate + Hydrogen Ion => NAD + Glycerol 3-phosphate; enzyme: Glycerol-3-phosphate dehydrogenase [NAD(+)], cytoplasmic (GPD1)
2. Glycerol 3-phosphate + Stearidonoyl-CoA => Coenzyme A + LPA(18:4(6Z,9Z,12Z,15Z)/0:0); enzyme: Glycerol-3-phosphate acyltransferase 1, mitochondrial (GPAM)
3. Gondoyl-CoA + LPA(18:4(6Z,9Z,12Z,15Z)/0:0) => Coenzyme A + PA(18:4(6Z,9Z,12Z,15Z)/20:1(11Z)); enzyme: 1-acyl-sn-glycerol-3-phosphate acyltransferase alpha (AGPAT1)
4. Water + PA(18:4(6Z,9Z,12Z,15Z)/20:1(11Z)) => DG(18:4(6Z,9Z,12Z,15Z)/20:1(11Z)/0:0) + Phosphate; enzyme: Phosphatidate phosphatase LPIN1 (LPIN1)
5. DG(18:4(6Z,9Z,12Z,15Z)/20:1(11Z)/0:0) + Eicosatetraenoyl-CoA => Coenzyme A + TG(18:4(6Z,9Z,12Z,15Z)/20:1(11Z)/20:4(8Z,11Z,14Z,17Z)); enzyme: Diacylglycerol O-acyltransferase 1 (DGAT1)

Linked pathways
Glycolysis via Dihydroxyacetone phosphate

References
PMID 18238778, PMID 21873652, PMID 16214399, PMID 8944226, PMID 24549054, PMID 7772607, PMID 14702039, PMID 17974005

Pathway: De Novo Triacylglycerol Biosynthesis TG(18:4(6Z,9Z,12Z,15Z)/20:1(11Z)/20:4(8Z,11Z,14Z,17Z)) (SMP0025824, PW026699)